One subsystem of YL58 (AGStecher/OMM12-Resource), a genome-scale metabolic model of Blautia producta: 6 reactions and 4 genes.

- H+ + NADH + Crotonyl-CoA => NAD + Butyryl-CoA in the cytosol. Butanoyl-CoA:(acceptor) 2,3-oxidoreductase (EC 1.3.1.44), encoded by QQQ93927_1.
- H+ + NADH + (2E)-Hexenoyl-CoA => NAD + Hexanoyl-CoA in the cytosol. trans-2-hexenoyl-CoA  reductase (NAD+) (EC 1.3.1.44), encoded by QQQ93927_1.
- H+ + NADH + 4-methylpent-2-enoyl-CoA => NAD + 4-methylpentanoyl-CoA in the cytosol. trans-2-enoyl-CoA reductase (NAD+) (EC 1.3.1.44), encoded by QQQ93927_1.
- H+ + CO2 + Acetyl-CoA + 2 Reducedferredoxin <=> Pyruvate + CoA + 2 Oxidizedferredoxin in the cytosol. pyruvate ferredoxin oxidoreductase (EC 1.2.7.1, 1.2.7.2), encoded by QQQ93852_1.
- 2 H+ + Pyruvate + FMN + CoA => CO2 + Acetyl-CoA + FMNH2 in the cytosol. PDH2 (EC 1.2.7.1, 1.2.7.2), encoded by QQQ93852_1.
- CoA + 2-Oxobutyrate + 2 Oxidizedferredoxin => H+ + CO2 + Propionyl-CoA + 2 Reducedferredoxin in the cytosol. 2-oxobutanoate:ferredoxin 2-oxidoreductase (CoA-propionylating) (EC 1.2.7.1, 1.2.7.2), encoded by QQQ93641_1 and QQQ93852_1 and QQQ94153_1.

Genes: QQQ93927_1, QQQ93852_1, QQQ93641_1, QQQ94153_1

Subsystem: pyruvate fermentation to hexanol (engineered)